One subsystem of AGORA2 Enterococcus faecalis TX0860, a genome-scale metabolic model of Enterococcus faecalis TX0860, version 2.01: 23 reactions and 33 genes.

- 5-amino-1-(5-phospho-D-ribosyl)imidazole-4-carboxylate + H+ -> 5-amino-1-(5-phospho-D-ribosyl)imidazole + CO2 in the cytosol. 5aizc decarboxylase (EC 4.1.1.21), encoded by ((HMPREF9515_RS04530 or HMPREF9515_RS18680) and HMPREF9515_RS04525) or (HMPREF9515_RS04530 or HMPREF9515_RS18680) or HMPREF9515_RS04525 or WP_002355450.1. MetaNetX MNXR81638.
- 5-Hydroxyisourate + H2O <-> 5-Hydroxy-2-oxo-4-ureido-2,5-dihydro-1H-imidazole-5-carboxylate + H+ in the cytosol. 5-Hydroxyisourate amidohydrolase, encoded by WP_002358783.1 or WP_002357412.1 or HMPREF9515_RS04850.
- 5-Hydroxy-2-oxo-4-ureido-2,5-dihydro-1H-imidazole-5-carboxylate + H+ -> Allantoin + CO2 in the cytosol. 2-oxo-4-hydroxy-4-carboxy-5-ureidoimidazoline decarboxylase (EC 4.1.1.97), encoded by WP_002355939.1. MetaNetX MNXR81788.
- Allantoin + H2O -> allantoate + H+ in the cytosol. allantoinase (EC 3.5.2.5), encoded by HMPREF9515_RS05945. MetaNetX MNXR81659.
- Adenosine + H2O + H+ -> Inosine + Ammonium in the cytosol. Adenosine Deaminase (EC 3.5.4.4), encoded by HMPREF9515_RS08015 or WP_002359332.1. Rhea 24411; KEGG R01560; MetaNetX MNXR95432.
- Inosine + phosphate <-> Hypoxanthine + alpha-D-Ribose 1-phosphate in the cytosol. Purine-Nucleoside Phosphorylase (Inosine) (EC 2.4.2.1, 2.4.2.15), encoded by (HMPREF9515_RS08085 or HMPREF9515_RS08080) or (WP_002356180.1 or WP_002359338.1). Rhea 27649; KEGG R01863; MetaNetX MNXR103347.
- Deoxyinosine + phosphate <-> 2-Deoxy-D-ribose 1-phosphate + Hypoxanthine in the cytosol. Purine-Nucleoside Phosphorylase (Deoxyinosine) (EC 2.4.2.1, 2.4.2.4), encoded by (HMPREF9515_RS08080 or HMPREF9515_RS08085) or (WP_002359338.1 or WP_002356180.1). Rhea 27753; KEGG R02748; MetaNetX MNXR103348.
- 2-deoxyadenosine + phosphate <-> 2-Deoxy-D-ribose 1-phosphate + Adenine in the cytosol. Purine-Nucleoside Phosphorylase (Deoxyadenosine) (EC 2.4.2.1), encoded by (HMPREF9515_RS08080 or HMPREF9515_RS08085) or (WP_002356180.1 or WP_002359338.1). Rhea 27745; KEGG R02557; MetaNetX MNXR103344.
- Deoxyguanosine + phosphate <-> 2-Deoxy-D-ribose 1-phosphate + Guanine in the cytosol. Purine-Nucleoside Phosphorylase (Deoxyguanosine) (EC 2.4.2.1, 2.4.2.4), encoded by (HMPREF9515_RS08080 or HMPREF9515_RS08085) or (WP_002359338.1 or WP_002356180.1). Rhea 27741; KEGG R01969; MetaNetX MNXR103346.
- Guanine + H2O + H+ -> Ammonium + Xanthine in the cytosol. Guanine Deaminase (EC 3.5.4.3), encoded by WP_002404884.1 or (HMPREF9515_RS08015 or WP_002359332.1). Rhea 14668; KEGG R01676; MetaNetX MNXR100464.
- H2O + Xanthine <-> 5-Ureido-4-imidazole carboxylate + H+ in the cytosol. Xanthine hydrolysis, encoded by HMPREF9515_RS09685 or WP_002404465.1 or HMPREF9515_RS05880.
- 5-Ureido-4-imidazole carboxylate + H2O + 2 H+ <-> 4-Amino-5-imidazolecarboxylic acid + CO2 + Ammonium in the cytosol. 5-Ureido-4-imidazole carboxylate hydrolase, encoded by WP_002358710.1 or HMPREF9515_RS15390.
- 5-Phospho-alpha-D-ribose 1-diphosphate + Xanthine -> Diphosphate + Xanthosine 5-phosphate in the cytosol. xanthine phosphoribosyltransferase (EC 2.4.2.22, 2.4.2.8), encoded by (WP_002356260.1 or HMPREF9515_RS08445) or (HMPREF9515_RS18665 or WP_002356804.1). KEGG R02142; MetaNetX MNXR105243.
- H2O + NAD+ + Xanthine -> H+ + NADH + Urate in the cytosol. Xanthine:NAD+ Oxidoreductase (EC 1.17.1.4), encoded by unknown gene and HMPREF9515_RS17875 and HMPREF9515_RS17875. MetaNetX MNXR5348.
- phosphate + Urate-3-ribonucleoside <-> alpha-D-Ribose 1-phosphate + Urate in the cytosol. Urate-3-ribonucleoside:orthophosphate D-ribosyltransferase, encoded by WP_002356165.1 or HMPREF9515_RS08025.
- Nebularine + phosphate <-> Purine + alpha-D-Ribose 1-phosphate in the cytosol. Purine nucleoside:orthophosphate ribosyltransferase, encoded by WP_002356180.1 or WP_002359338.1.
- Guanosine + phosphate <-> Guanine + alpha-D-Ribose 1-phosphate in the cytosol. Purine-Nucleoside Phosphorylase (Guanosine) (EC 2.4.2.1, 2.4.2.15), encoded by (HMPREF9515_RS08085 or HMPREF9515_RS08080) or (WP_002356180.1 or WP_002359338.1). Rhea 13236; KEGG R02147; MetaNetX MNXR103345.
- Adenosine + H2O -> Adenine + D-ribose in the cytosol. adenosine hydrolase (EC 3.2.2.8), encoded by HMPREF9515_RS11355 or WP_002359623.1. MetaNetX MNXR68287.
- N-Formimidoylglycine <-> 4-Imidazolone + H2O + H+ in the cytosol. N-Formiminoglycine hydroxylase, encoded by WP_002404465.1 or HMPREF9515_RS05880 or HMPREF9515_RS09685.
- H2O + IMP -> Inosine + phosphate in the cytosol. 5-Nucleotidase (IMP) (EC 3.1.3.5, 3.1.3.99), encoded by HMPREF9515_RS14630 or WP_002386325.1. Rhea 27721; KEGG R01126; MetaNetX MNXR102030.
- H2O + Ureidoglycine <-> Ammonium + (-)-Ureidoglycolate in the cytosol. Ureidoglycine aminohydrolase (EC 3.5.3.26), encoded by WP_002358710.1 or HMPREF9515_RS15390. MetaNetX MNXR84385.
- NAD+ + (-)-Ureidoglycolate -> H+ + NADH + Oxalureate in the cytosol. ureidoglycolate dehydrogenase (EC 1.1.1.154), encoded by WP_010708246.1 or WP_010708246.1. MetaNetX MNXR5296.
- NADP+ + (-)-Ureidoglycolate <-> H+ + NADPH + Oxalureate in the cytosol. (S)-urdglyc[c]:nad[c]P+ oxidoreductase (EC 1.1.1.154), encoded by WP_010708246.1 or WP_010708246.1. MetaNetX MNXR6856.

Subsystem: Purine catabolism